One subsystem of Ps_carveme (anteakorade/fuso), a genome-scale metabolic model of an organism or community that the file does not name: 9 reactions and 9 genes.
The model file names no subsystems; reactions are grouped by the subsystem or pathway that their identifiers have in BiGG, VMH, KEGG or MetaCyc, so a group may be only a fragment of its pathway.

1. 4-Hydroxy-L-threonine synthase
   H2O + O-Phospho-4-hydroxy-L-threonine → 4-Hydroxy-L-threonine + Phosphate  (cytosol)
   Genes: WP_007787967.1

2. Aminopyrimidine aminohydrolase
   H2O + Thiamin → 4-Amino-5-hydroxymethyl-2-methylpyrimidine + 4-Methyl-5-(2-hydroxyethyl)-thiazole + H+  (cytosol)

3. ATP:GTP 3'-diphosphotransferase, EC 2.7.6.5
   ATP + GTP → AMP + Guanosine 3'-diphosphate 5'-triphosphate + H+  (cytosol)
   Genes: WP_207326447.1
   Rhea 22088, 22089; KEGG R00429; MetaNetX MNXR100457

4. Staphyloferrin A Mediated Iron Acquisition
   Fe2+ + Staphyloferrin A ⇌ Iron bound extracellular staphyloferrin A  (extracellular space)
   Genes: WP_007790923.1

5. Staphyloferrin B Mediated Iron Acquisition
   Fe2+ + Staphyloferrin B ⇌ Iron bound extracellular staphyloferrin B  (extracellular space)
   Genes: WP_007790923.1

6. Superoxide dismutase
   2 Superoxide anion + 2 H+ → Hydrogen peroxide + O2  (cytosol)
   Genes: WP_007788425.1

7. Hydrogen peroxide reductase (thioredoxin), EC 1.11.1.15, 1.11.1.16
   Hydrogen peroxide + Reduced thioredoxin → 2 H2O + Oxidized thioredoxin  (cytosol)
   Genes: EFM64305_1 or EFM64622_1 or WP_007790306.1 or WP_207326444.1
   MetaNetX MNXR104815

8. GcvH-L complex ADP ribosylation
   N-Lipoyl gcvh-L protein + Nicotinamide adenine dinucleotide → N-Lipoyl ADP-ribose gcvh-L protein + Nicotinamide  (cytosol)

9. GcvH-L complex reverse ADP ribosylation
   N-Lipoyl ADP-ribose gcvh-L protein + H2O → ADPribose + N-Lipoyl gcvh-L protein + H+  (cytosol)
   Genes: WP_040565706.1

Subsystem: Cofactor and Prosthetic Group Metabolism